Macromolecule secretion Type III effector in Ralstonia solanacearum
Subsystem of Ralstonia solanacearum (kerima01/FluxAnalysis_Ralstonia), a genome-scale metabolic model of Ralstonia solanacearum. It holds 75 reactions and 90 genes.

- 1742 ATP [cytoplasm] + 1742 H2O [cytoplasm] + Type III Effector RipR [cytoplasm] → 1742 ADP [cytoplasm] + Type III Effector RipR [extracellular] + 1742 proton H [cytoplasm] + 1742 Phosphate [cytoplasm]. Type III effector secretion RipR, encoded by RSp0856 and RSp0874 and RSp0859 and RSp0860 and RSp0864 and RSp0870 and RSp1281 and RSp0857 and RSp0854 and RSp0867 and RSp0865 and RSp0872 and RSp0861 and RSp0855 and RSp0858 and RSp0863.
- 462 H2O [cytoplasm] + 462 ATP [cytoplasm] + Type III Effector RipG4 [cytoplasm] → 462 proton H [cytoplasm] + 462 ADP [cytoplasm] + 462 Phosphate [cytoplasm] + Type III Effector RipG4 [extracellular]. Type III effector secretion RipG4, encoded by RSp0856 and RSp0874 and RSp0859 and RSc1800 and RSp0860 and RSp0864 and RSp0870 and RSp0857 and RSp0854 and RSp0867 and RSp0865 and RSp0872 and RSp0861 and RSp0855 and RSp0858 and RSp0863.
- 311 ATP [cytoplasm] + Type III Effector RipAL [cytoplasm] + 311 H2O [cytoplasm] → 311 ADP [cytoplasm] + 311 Phosphate [cytoplasm] + Type III Effector RipAL [extracellular] + 311 proton H [cytoplasm]. Type III effector secretion RipAL, encoded by RSp0856 and RSp0874 and RSp0859 and RSp0860 and RSp0864 and RSp0870 and RSp0857 and RSp0854 and RSp0867 and RSp0865 and RSp0872 and RSp0861 and RSp0855 and RSp0858 and RSp0863 and RSc3174.
- Type III Effector RipP2 [cytoplasm] + 488 H2O [cytoplasm] + 488 ATP [cytoplasm] → 488 ADP [cytoplasm] + 488 Phosphate [cytoplasm] + 488 proton H [cytoplasm] + Type III Effector RipP2 [extracellular]. Type III effector secretion RipP2, encoded by RSp0856 and RSp0874 and RSp0859 and RSp0860 and RSp0864 and RSp0870 and RSp0857 and RSp0854 and RSp0867 and RSp0865 and RSp0872 and RSc0868 and RSp0861 and RSp0855 and RSp0858 and RSp0863.
- 2291 H2O [cytoplasm] + Type III Effector RipS3 [cytoplasm] + 2291 ATP [cytoplasm] → 2291 Phosphate [cytoplasm] + 2291 ADP [cytoplasm] + Type III Effector RipS3 [extracellular] + 2291 proton H [cytoplasm]. Type III effector secretion RipS3, encoded by RSp0856 and RSp0874 and RSp0859 and RSp0860 and RSp0864 and RSp0870 and RSp0857 and RSp0854 and RSp0930 and RSp0867 and RSp0865 and RSp0872 and RSp0861 and RSp0855 and RSp0858 and RSp0863.
- 736 H2O [cytoplasm] + 736 ATP [cytoplasm] + Type III Effector RipF1 [cytoplasm] → Type III Effector RipF1 [extracellular] + 736 ADP [cytoplasm] + 736 proton H [cytoplasm] + 736 Phosphate [cytoplasm]. Type III effector secretion RipF1, encoded by RSp0856 and RSp0874 and RSp0859 and RSp0860 and RSp0864 and RSp0870 and RSp0857 and RSp0854 and RSp0867 and RSp0865 and RSp0872 and RSp0861 and RSp0855 and RSp0900 and RSp0858 and RSp0863.
- 416 ATP [cytoplasm] + 416 H2O [cytoplasm] + Type III Effector RipAY [cytoplasm] → Type III Effector RipAY [extracellular] + 416 proton H [cytoplasm] + 416 ADP [cytoplasm] + 416 Phosphate [cytoplasm]. Type III effector secretion RipAY, encoded by RSp0856 and RSp0874 and RSp0859 and RSp0860 and RSp0864 and RSp0870 and RSp0857 and RSp0854 and RSp0867 and RSp0865 and RSp0872 and RSp1022 and RSp0861 and RSp0855 and RSp0858 and RSp0863.
- Type III Effector RipH3 [cytoplasm] + 710 H2O [cytoplasm] + 710 ATP [cytoplasm] → 710 proton H [cytoplasm] + 710 ADP [cytoplasm] + 710 Phosphate [cytoplasm] + Type III Effector RipH3 [extracellular]. Type III effector secretion RipH3, encoded by RSp0856 and RSp0874 and RSp0859 and RSp0860 and RSp0864 and RSp0870 and RSp0857 and RSp0854 and RSp0867 and RSp0865 and RSp0872 and RSp0160 and RSp0861 and RSp0855 and RSp0858 and RSp0863.
- 96 ATP [cytoplasm] + 96 H2O [cytoplasm] + Type III Effector RipAH [cytoplasm] → Type III Effector RipAH [extracellular] + 96 proton H [cytoplasm] + 96 ADP [cytoplasm] + 96 Phosphate [cytoplasm]. Type III effector secretion RipAH, encoded by RSp0856 and RSp0874 and RSp0859 and RSp0860 and RSp0864 and RSp0870 and RSc0895 and RSp0857 and RSp0854 and RSp0867 and RSp0865 and RSp0872 and RSp0861 and RSp0855 and RSp0858 and RSp0863.
- Type III Effector RipAU [cytoplasm] + 274 ATP [cytoplasm] + 274 H2O [cytoplasm] → Type III Effector RipAU [extracellular] + 274 ADP [cytoplasm] + 274 Phosphate [cytoplasm] + 274 proton H [cytoplasm]. Type III effector secretion RipAU, encoded by RSp0856 and RSp0874 and RSp0859 and RSp1460 and RSp0860 and RSp0864 and RSp0870 and RSp0857 and RSp0854 and RSp0867 and RSp0865 and RSp0872 and RSp0861 and RSp0855 and RSp0858 and RSp0863.
- Type III Effector RipTAL [cytoplasm] + 1245 H2O [cytoplasm] + 1245 ATP [cytoplasm] → 1245 Phosphate [cytoplasm] + 1245 proton H [cytoplasm] + Type III Effector RipTAL [extracellular] + 1245 ADP [cytoplasm]. Type III effector secretion RipTAL, encoded by RSp0856 and RSp0874 and RSp0859 and RSp0860 and RSp0864 and RSp0870 and RSp0857 and RSp0854 and RSp0867 and RSp0865 and RSc1815 and RSp0872 and RSp0861 and RSp0855 and RSp0858 and RSp0863.
- 1242 ATP [cytoplasm] + 1242 H2O [cytoplasm] + Type III Effector RipA3 [cytoplasm] → 1242 proton H [cytoplasm] + 1242 Phosphate [cytoplasm] + Type III Effector RipA3 [extracellular] + 1242 ADP [cytoplasm]. Type III effector secretion RipA3, encoded by RSp0856 and RSp0874 and RSp0859 and RSp0860 and RSp0864 and RSp0870 and RSp0857 and RSp0854 and RSp0867 and RSp0846 and RSp0865 and RSp0872 and RSp0861 and RSp0855 and RSp0858 and RSp0863.
- 648 ATP [cytoplasm] + Type III Effector RipAD [cytoplasm] + 648 H2O [cytoplasm] → Type III Effector RipAD [extracellular] + 648 proton H [cytoplasm] + 648 ADP [cytoplasm] + 648 Phosphate [cytoplasm]. Type III effector secretion RipAD, encoded by RSp0856 and RSp0874 and RSp0859 and RSp0860 and RSp0864 and RSp0870 and RSp0857 and RSp0854 and RSp0867 and RSp0865 and RSp0872 and RSp0861 and RSp0855 and RSp0858 and RSp0863 and RSp0842.
- 1368 H2O [cytoplasm] + 1368 ATP [cytoplasm] + Type III Effector RipZ [cytoplasm] → Type III Effector RipZ [extracellular] + 1368 Phosphate [cytoplasm] + 1368 ADP [cytoplasm] + 1368 proton H [cytoplasm]. Type III effector secretion RipZ, encoded by RSp0856 and RSp0874 and RSp0859 and RSp1031 and RSp0860 and RSp0864 and RSp0870 and RSp0857 and RSp0854 and RSp0867 and RSp0865 and RSp0872 and RSp0861 and RSp0855 and RSp0858 and RSp0863.
- 430 ATP [cytoplasm] + 430 H2O [cytoplasm] + Type III Effector RipI [cytoplasm] → Type III Effector RipI [extracellular] + 430 proton H [cytoplasm] + 430 ADP [cytoplasm] + 430 Phosphate [cytoplasm]. Type III effector secretion RipI, encoded by RSp0856 and RSp0874 and RSp0859 and RSp0860 and RSp0864 and RSp0870 and RSp0857 and RSp0854 and RSp0867 and RSp0865 and RSp0872 and RSp0861 and RSp0855 and RSp0858 and RSp0863 and RSc0041.
- 664 H2O [cytoplasm] + 664 ATP [cytoplasm] + Type III Effector RipAQ [cytoplasm] → 664 proton H [cytoplasm] + 664 ADP [cytoplasm] + 664 Phosphate [cytoplasm] + Type III Effector RipAQ [extracellular]. Type III effector secretion RipAQ, encoded by RSp0856 and RSp0874 and RSp0859 and RSp0885 and RSp0860 and RSp0864 and RSp0870 and RSp0857 and RSp0854 and RSp0867 and RSp0865 and RSp0872 and RSp0861 and RSp0855 and RSp0858 and RSp0863.
- Type III Effector RipC1 [cytoplasm] + 943 H2O [cytoplasm] + 943 ATP [cytoplasm] → Type III Effector RipC1 [extracellular] + 943 ADP [cytoplasm] + 943 proton H [cytoplasm] + 943 Phosphate [cytoplasm]. Type III effector secretion RipC1, encoded by RSp0856 and RSp0874 and RSp0859 and RSp0860 and RSp0864 and RSp0870 and RSp0857 and RSp0854 and RSp0867 and RSp0865 and RSp0872 and RSp1239 and RSp0861 and RSp0855 and RSp0858 and RSp0863.
- 584 H2O [cytoplasm] + Type III Effector RipM [cytoplasm] + 584 ATP [cytoplasm] → 584 ADP [cytoplasm] + 584 Phosphate [cytoplasm] + 584 proton H [cytoplasm] + Type III Effector RipM [extracellular]. Type III effector secretion RipM, encoded by RSp0856 and RSp0874 and RSp0859 and RSp0860 and RSp0864 and RSp0870 and RSc1475 and RSp0857 and RSp0854 and RSp0867 and RSp0865 and RSp0872 and RSp0861 and RSp0855 and RSp0858 and RSp0863.
- 538 H2O [cytoplasm] + 538 ATP [cytoplasm] + Type III Effector RipG5 [cytoplasm] → Type III Effector RipG5 [extracellular] + 538 ADP [cytoplasm] + 538 Phosphate [cytoplasm] + 538 proton H [cytoplasm]. Type III effector secretion RipG5, encoded by RSp0856 and RSp0874 and RSp0859 and RSp0860 and RSp0864 and RSp0870 and RSp0857 and RSp0854 and RSp0867 and RSp0865 and RSc1801 and RSp0872 and RSp0861 and RSp0855 and RSp0858 and RSp0863.
- 154 H2O [cytoplasm] + 154 ATP [cytoplasm] + Type III Effector RipAM [cytoplasm] → 154 proton H [cytoplasm] + 154 ADP [cytoplasm] + 154 Phosphate [cytoplasm] + Type III Effector RipAM [extracellular]. Type III effector secretion RipAM, encoded by RSp0856 and RSp0874 and RSp0859 and RSp0860 and RSp0864 and RSp0870 and RSp0857 and RSp0854 and RSp0867 and RSp0865 and RSp0872 and RSc3272 and RSp0861 and RSp0855 and RSp0858 and RSp0863.
- 368 ATP [cytoplasm] + Type III Effector RipP1 [cytoplasm] + 368 H2O [cytoplasm] → 368 proton H [cytoplasm] + Type III Effector RipP1 [extracellular] + 368 Phosphate [cytoplasm] + 368 ADP [cytoplasm]. Type III effector secretion RipP1, encoded by RSp0856 and RSp0874 and RSp0859 and RSp0860 and RSp0864 and RSp0870 and RSp0857 and RSc0826 and RSp0854 and RSp0867 and RSp0865 and RSp0872 and RSp0861 and RSp0855 and RSp0858 and RSp0863.
- Type III Effector RipE1 [cytoplasm] + 425 ATP [cytoplasm] + 425 H2O [cytoplasm] → 425 ADP [cytoplasm] + 425 Phosphate [cytoplasm] + Type III Effector RipE1 [extracellular] + 425 proton H [cytoplasm]. Type III effector secretion RipE1, encoded by RSp0856 and RSp0874 and RSp0859 and RSc3369 and RSp0860 and RSp0864 and RSp0870 and RSp0857 and RSp0854 and RSp0867 and RSp0865 and RSp0872 and RSp0861 and RSp0855 and RSp0858 and RSp0863.
- Type III Effector RipG3 [cytoplasm] + 603 ATP [cytoplasm] + 603 H2O [cytoplasm] → 603 ADP [cytoplasm] + 603 Phosphate [cytoplasm] + Type III Effector RipG3 [extracellular] + 603 proton H [cytoplasm]. Type III effector secretion RipG3, encoded by RSp0856 and RSp0874 and RSp0859 and RSp0860 and RSp0864 and RSp0870 and RSp0857 and RSp0854 and RSp0867 and RSp0865 and RSp0872 and RSp0028 and RSp0861 and RSp0855 and RSp0858 and RSp0863.
- Type III Effector RipS6 [cytoplasm] + 848 H2O [cytoplasm] + 848 ATP [cytoplasm] → 848 proton H [cytoplasm] + Type III Effector RipS6 [extracellular] + 848 ADP [cytoplasm] + 848 Phosphate [cytoplasm]. Type III effector secretion RipS6, encoded by RSp0856 and RSp0874 and RSp0859 and RSp0860 and RSp0864 and RSp0870 and RSp0857 and RSp0854 and RSp0867 and RSc2130 and RSp0865 and RSp0872 and RSp0861 and RSp0855 and RSp0858 and RSp0863.
- 809 ATP [cytoplasm] + 809 H2O [cytoplasm] + Type III Effector RipAK [cytoplasm] → 809 proton H [cytoplasm] + 809 ADP [cytoplasm] + 809 Phosphate [cytoplasm] + Type III Effector RipAK [extracellular]. Type III effector secretion RipAK, encoded by RSp0856 and RSp0874 and RSp0859 and RSp0860 and RSp0864 and RSp0870 and RSp0857 and RSp0854 and RSp0867 and RSc2359 and RSp0865 and RSp0872 and RSp0861 and RSp0855 and RSp0858 and RSp0863.
- 518 H2O [cytoplasm] + Type III Effector RipQ [cytoplasm] + 518 ATP [cytoplasm] → 518 ADP [cytoplasm] + 518 Phosphate [cytoplasm] + Type III Effector RipQ [extracellular] + 518 proton H [cytoplasm]. Type III effector secretion RipQ, encoded by RSp0856 and RSp0874 and RSp0859 and RSp0860 and RSp0864 and RSp0870 and RSp0857 and RSp0854 and RSp0867 and RSp0865 and RSp0872 and RSp0861 and RSp1277 and RSp0855 and RSp0858 and RSp0863.
- 754 ATP [cytoplasm] + Type III Effector RipH2 [cytoplasm] + 754 H2O [cytoplasm] → Type III Effector RipH2 [extracellular] + 754 proton H [cytoplasm] + 754 ADP [cytoplasm] + 754 Phosphate [cytoplasm]. Type III effector secretion RipH2, encoded by RSp0856 and RSp0874 and RSp0859 and RSp0860 and RSp0864 and RSp0870 and RSp0857 and RSp0854 and RSp0867 and RSp0865 and RSp0872 and RSp0215 and RSp0861 and RSp0855 and RSp0858 and RSp0863.
- Type III Effector RipS2 [cytoplasm] + 2483 H2O [cytoplasm] + 2483 ATP [cytoplasm] → 2483 ADP [cytoplasm] + Type III Effector RipS2 [extracellular] + 2483 Phosphate [cytoplasm] + 2483 proton H [cytoplasm]. Type III effector secretion RipS2, encoded by RSp0856 and RSp0874 and RSp0859 and RSp0860 and RSp0864 and RSp0870 and RSp0857 and RSp0854 and RSp0867 and RSp0865 and RSp0872 and RSp0861 and RSp1374 and RSp0855 and RSp0858 and RSp0863.
- Type III Effector RipAG [cytoplasm] + 98 ATP [cytoplasm] + 98 H2O [cytoplasm] → 98 ADP [cytoplasm] + 98 Phosphate [cytoplasm] + 98 proton H [cytoplasm] + Type III Effector RipAG [extracellular]. Type III effector secretion RipAG, encoded by RSp0856 and RSp0874 and RSp0859 and RSc0824 and RSp0860 and RSp0864 and RSp0870 and RSp0857 and RSp0854 and RSp0867 and RSp0865 and RSp0872 and RSp0861 and RSp0855 and RSp0858 and RSp0863.
- 643 H2O [cytoplasm] + Type III Effector RipD [cytoplasm] + 643 ATP [cytoplasm] → 643 proton H [cytoplasm] + 643 ADP [cytoplasm] + 643 Phosphate [cytoplasm] + Type III Effector RipD [extracellular]. Type III effector secretion RipD, encoded by RSp0856 and RSp0874 and RSp0859 and RSp0860 and RSp0864 and RSp0870 and RSp0857 and RSp0854 and RSp0867 and RSp0865 and RSp0304 and RSp0872 and RSp0861 and RSp0855 and RSp0858 and RSp0863.
- 217 ATP [cytoplasm] + Type III Effector RipAX1 [cytoplasm] + 217 H2O [cytoplasm] → Type III Effector RipAX1 [extracellular] + 217 proton H [cytoplasm] + 217 ADP [cytoplasm] + 217 Phosphate [cytoplasm]. Type III effector secretion RipAX1, encoded by RSp0856 and RSp0874 and RSp0859 and RSp0860 and RSp0864 and RSp0870 and RSp0857 and RSp0854 and RSp0867 and RSp0865 and RSp0872 and RSp0861 and RSc3290 and RSp0855 and RSp0858 and RSp0863.
- 461 H2O [cytoplasm] + Type III Effector RipAT [cytoplasm] + 461 ATP [cytoplasm] → 461 ADP [cytoplasm] + 461 Phosphate [cytoplasm] + 461 proton H [cytoplasm] + Type III Effector RipAT [extracellular]. Type III effector secretion RipAT, encoded by RSp0856 and RSp0874 and RSp0859 and RSp0860 and RSp0864 and RSp0870 and RSp0857 and RSp0854 and RSp0867 and RSp0865 and RSp1388 and RSp0872 and RSp0861 and RSp0855 and RSp0858 and RSp0863.
- 1127 H2O [cytoplasm] + Type III Effector RipA2 [cytoplasm] + 1127 ATP [cytoplasm] → 1127 Phosphate [cytoplasm] + 1127 ADP [cytoplasm] + 1127 proton H [cytoplasm] + Type III Effector RipA2 [extracellular]. Type III effector secretion RipA2, encoded by RSp0856 and RSp0874 and RSp0859 and RSp0860 and RSp0864 and RSp0870 and RSp0857 and RSp0854 and RSp0099 and RSp0867 and RSp0865 and RSp0872 and RSp0861 and RSp0855 and RSp0858 and RSp0863.
- 557 H2O [cytoplasm] + Type III Effector RipTPS [cytoplasm] + 557 ATP [cytoplasm] → 557 ADP [cytoplasm] + 557 Phosphate [cytoplasm] + 557 proton H [cytoplasm] + Type III Effector RipTPS [extracellular]. Type III effector secretion RipTPS, encoded by RSp0856 and RSp0874 and RSp0859 and RSp0860 and RSp0864 and RSp0870 and RSp0857 and RSp0854 and RSp0867 and RSp0865 and RSp0872 and RSp0861 and RSp0855 and RSp0731 and RSp0858 and RSp0863.
- Type III Effector RipAC [cytoplasm] + 984 ATP [cytoplasm] + 984 H2O [cytoplasm] → 984 proton H [cytoplasm] + 984 ADP [cytoplasm] + 984 Phosphate [cytoplasm] + Type III Effector RipAC [extracellular]. Type III effector secretion RipAC, encoded by RSp0856 and RSp0874 and RSp0859 and RSp0860 and RSp0864 and RSp0870 and RSp0857 and RSp0854 and RSp0867 and RSp0875 and RSp0865 and RSp0872 and RSp0861 and RSp0855 and RSp0858 and RSp0863.
- Type III Effector RipBB [cytoplasm] + 170 ATP [cytoplasm] + 170 H2O [cytoplasm] → 170 ADP [cytoplasm] + 170 Phosphate [cytoplasm] + 170 proton H [cytoplasm] + Type III Effector RipBB [extracellular]. Type III effector secretion RipBB, encoded by RSp0856 and RSp0874 and RSp0859 and RSp0860 and RSp0864 and RSp0870 and RSp0857 and RSp0854 and RSp0867 and RSp0838 and RSp0865 and RSp0872 and RSp0861 and RSp0855 and RSp0858 and RSp0863.
- 929 ATP [cytoplasm] + Type III Effector RipY [cytoplasm] + 929 H2O [cytoplasm] → 929 proton H [cytoplasm] + 929 ADP [cytoplasm] + 929 Phosphate [cytoplasm] + Type III Effector RipY [extracellular]. Type III effector secretion RipY, encoded by RSp0856 and RSp0874 and RSp0859 and RSc0257 and RSp0860 and RSp0864 and RSp0870 and RSp0857 and RSp0854 and RSp0867 and RSp0865 and RSp0872 and RSp0861 and RSp0855 and RSp0858 and RSp0863.
- Type III Effector RipAP [cytoplasm] + 299 H2O [cytoplasm] + 299 ATP [cytoplasm] → 299 ADP [cytoplasm] + 299 Phosphate [cytoplasm] + 299 proton H [cytoplasm] + Type III Effector RipAP [extracellular]. Type III effector secretion RipAP, encoded by RSp0856 and RSp0874 and RSp0859 and RSp0860 and RSp0864 and RSp0870 and RSp0857 and RSp0854 and RSp0867 and RSp0865 and RSp0872 and RSp0861 and RSp0882 and RSp0855 and RSp0858 and RSp0863.
- 1403 ATP [cytoplasm] + Type III Effector RipL [cytoplasm] + 1403 H2O [cytoplasm] → Type III Effector RipL [extracellular] + 1403 ADP [cytoplasm] + 1403 Phosphate [cytoplasm] + 1403 proton H [cytoplasm]. Type III effector secretion RipL, encoded by RSp0856 and RSp0874 and RSp0859 and RSp0193 and RSp0860 and RSp0864 and RSp0870 and RSp0857 and RSp0854 and RSp0867 and RSp0865 and RSp0872 and RSp0861 and RSp0855 and RSp0858 and RSp0863.
- Type III Effector RipS5 [cytoplasm] + 2338 H2O [cytoplasm] + 2338 ATP [cytoplasm] → 2338 ADP [cytoplasm] + Type III Effector RipS5 [extracellular] + 2338 Phosphate [cytoplasm] + 2338 proton H [cytoplasm]. Type III effector secretion RipS5, encoded by RSp0856 and RSp0874 and RSp0859 and RSp0860 and RSp0864 and RSp0870 and RSp0296 and RSp0857 and RSp0854 and RSp0867 and RSp0865 and RSp0872 and RSp0861 and RSp0855 and RSp0858 and RSp0863.
- Type III Effector RipG2 [cytoplasm] + 1035 H2O [cytoplasm] + 1035 ATP [cytoplasm] → 1035 proton H [cytoplasm] + 1035 Phosphate [cytoplasm] + Type III Effector RipG2 [extracellular] + 1035 ADP [cytoplasm]. Type III effector secretion RipG2, encoded by RSp0856 and RSp0874 and RSp0859 and RSp0860 and RSp0864 and RSp0870 and RSp0857 and RSp0854 and RSp0867 and RSp0865 and RSp0672 and RSp0872 and RSp0861 and RSp0855 and RSp0858 and RSp0863.
- 306 ATP [cytoplasm] + Type III Effector RipAJ [cytoplasm] + 306 H2O [cytoplasm] → 306 proton H [cytoplasm] + 306 ADP [cytoplasm] + 306 Phosphate [cytoplasm] + Type III Effector RipAJ [extracellular]. Type III effector secretion RipAJ, encoded by RSp0856 and RSp0874 and RSp0859 and RSp0860 and RSp0864 and RSp0870 and RSp0857 and RSc2101 and RSp0854 and RSp0867 and RSp0865 and RSp0872 and RSp0861 and RSp0855 and RSp0858 and RSp0863.
- 2353 ATP [cytoplasm] + Type III Effector RipS1 [cytoplasm] + 2353 H2O [cytoplasm] → 2353 Phosphate [cytoplasm] + 2353 ADP [cytoplasm] + Type III Effector RipS1 [extracellular] + 2353 proton H [cytoplasm]. Type III effector secretion RipS1, encoded by RSp0856 and RSp0874 and RSp0859 and RSp0860 and RSp0864 and RSp0870 and RSp0857 and RSp0854 and RSc3401 and RSp0867 and RSp0865 and RSp0872 and RSp0861 and RSp0855 and RSp0858 and RSp0863.
- 448 H2O [cytoplasm] + Type III Effector RipAW [cytoplasm] + 448 ATP [cytoplasm] → 448 proton H [cytoplasm] + Type III Effector RipAW [extracellular] + 448 ADP [cytoplasm] + 448 Phosphate [cytoplasm]. Type III effector secretion RipAW, encoded by RSp0856 and RSp0874 and RSp0859 and RSp0860 and RSp0864 and RSp0870 and RSp0857 and RSp0854 and RSp0867 and RSp1475 and RSp0865 and RSp0872 and RSp0861 and RSp0855 and RSp0858 and RSp0863.
- 765 H2O [cytoplasm] + Type III Effector RipH1 [cytoplasm] + 765 ATP [cytoplasm] → 765 proton H [cytoplasm] + 765 ADP [cytoplasm] + Type III Effector RipH1 [extracellular] + 765 Phosphate [cytoplasm]. Type III effector secretion RipH1, encoded by RSp0856 and RSp0874 and RSp0859 and RSc1386 and RSp0860 and RSp0864 and RSp0870 and RSp0857 and RSp0854 and RSp0867 and RSp0865 and RSp0872 and RSp0861 and RSp0855 and RSp0858 and RSp0863.
- Type III Effector RipT [cytoplasm] + 321 ATP [cytoplasm] + 321 H2O [cytoplasm] → 321 ADP [cytoplasm] + 321 Phosphate [cytoplasm] + Type III Effector RipT [extracellular] + 321 proton H [cytoplasm]. Type III effector secretion RipT, encoded by RSp0856 and RSp0874 and RSp0859 and RSp0860 and RSp0864 and RSp0870 and RSp0857 and RSc3212 and RSp0854 and RSp0867 and RSp0865 and RSp0872 and RSp0861 and RSp0855 and RSp0858 and RSp0863.
- 1240 ATP [cytoplasm] + Type III Effector RipA5 [cytoplasm] + 1240 H2O [cytoplasm] → 1240 ADP [cytoplasm] + 1240 Phosphate [cytoplasm] + 1240 proton H [cytoplasm] + Type III Effector RipA5 [extracellular]. Type III effector secretion RipA5, encoded by RSp0856 and RSp0874 and RSp0859 and RSp0860 and RSp0864 and RSp0870 and RSp0857 and RSp0854 and RSp0867 and RSp0865 and RSp0872 and RSp0861 and RSp1024 and RSp0855 and RSp0858 and RSp0863.
- 218 ATP [cytoplasm] + 218 H2O [cytoplasm] + Type III Effector RipAX2 [cytoplasm] → Type III Effector RipAX2 [extracellular] + 218 proton H [cytoplasm] + 218 ADP [cytoplasm] + 218 Phosphate [cytoplasm]. Type III effector secretion RipAX2, encoded by RSp0856 and RSp0874 and RSp0859 and RSp0860 and RSp0864 and RSp0870 and RSp0857 and RSp0854 and RSp0867 and RSp0865 and RSp0872 and RSp0572 and RSp0861 and RSp0855 and RSp0858 and RSp0863.
- Type III Effector RipK [cytoplasm] + 577 ATP [cytoplasm] + 577 H2O [cytoplasm] → 577 proton H [cytoplasm] + Type III Effector RipK [extracellular] + 577 ADP [cytoplasm] + 577 Phosphate [cytoplasm]. Type III effector secretion RipK, encoded by RSp0856 and RSp0874 and RSp0859 and RSp0216 and RSp0860 and RSp0864 and RSp0870 and RSp0857 and RSp0854 and RSp0867 and RSp0865 and RSp0872 and RSp0861 and RSp0855 and RSp0858 and RSp0863.
- Type III Effector RipAS [cytoplasm] + 878 ATP [cytoplasm] + 878 H2O [cytoplasm] → 878 proton H [cytoplasm] + Type III Effector RipAS [extracellular] + 878 ADP [cytoplasm] + 878 Phosphate [cytoplasm]. Type III effector secretion RipAS, encoded by RSp0856 and RSp0874 and RSp0859 and RSp1384 and RSp0860 and RSp0864 and RSp0870 and RSp0857 and RSp0854 and RSp0867 and RSp0865 and RSp0872 and RSp0861 and RSp0855 and RSp0858 and RSp0863.
- 1063 ATP [cytoplasm] + 1063 H2O [cytoplasm] + Type III Effector RipA1 [cytoplasm] → 1063 ADP [cytoplasm] + 1063 proton H [cytoplasm] + Type III Effector RipA1 [extracellular] + 1063 Phosphate [cytoplasm]. Type III effector secretion RipA1, encoded by RSp0856 and RSp0874 and RSp0859 and RSp0860 and RSp0864 and RSp0870 and RSp0857 and RSp0854 and RSp0867 and RSp0865 and RSp0872 and RSp0861 and RSp0855 and RSp0858 and RSp0863 and RSc2139.
- 174 ATP [cytoplasm] + Type III Effector RipAB [cytoplasm] + 174 H2O [cytoplasm] → Type III Effector RipAB [extracellular] + 174 ADP [cytoplasm] + 174 Phosphate [cytoplasm] + 174 proton H [cytoplasm]. Type III effector secretion RipAB, encoded by RSp0856 and RSp0874 and RSp0859 and RSp0860 and RSp0864 and RSp0870 and RSp0857 and RSp0854 and RSp0867 and RSp0865 and RSp0872 and RSp0876 and RSp0861 and RSp0855 and RSp0858 and RSp0863.
- 344 ATP [cytoplasm] + 344 H2O [cytoplasm] + Type III Effector RipX [cytoplasm] → 344 ADP [cytoplasm] + 344 Phosphate [cytoplasm] + Type III Effector RipX [extracellular] + 344 proton H [cytoplasm]. Type III effector secretion RipX, encoded by RSp0856 and RSp0877 and RSp0874 and RSp0859 and RSp0860 and RSp0864 and RSp0870 and RSp0857 and RSp0854 and RSp0867 and RSp0865 and RSp0872 and RSp0861 and RSp0855 and RSp0858 and RSp0863.
- 350 ATP [cytoplasm] + 350 H2O [cytoplasm] + Type III Effector RipAF1 [cytoplasm] → Type III Effector RipAF1 [extracellular] + 350 ADP [cytoplasm] + 350 proton H [cytoplasm] + 350 Phosphate [cytoplasm]. Type III effector secretion RipAF1, encoded by RSp0856 and RSp0874 and RSp0859 and RSp0860 and RSp0864 and RSp0870 and RSp0822 and RSp0857 and RSp0854 and RSp0867 and RSp0865 and RSp0872 and RSp0861 and RSp0855 and RSp0858 and RSp0863.
- 310 H2O [cytoplasm] + 310 ATP [cytoplasm] + Type III Effector RipBA [cytoplasm] → Type III Effector RipBA [extracellular] + 310 proton H [cytoplasm] + 310 ADP [cytoplasm] + 310 Phosphate [cytoplasm]. Type III effector secretion RipBA, encoded by RSp0856 and RSp0874 and RSp0859 and RSp0860 and RSp0864 and RSp0870 and RSp1601 and RSp0857 and RSp0854 and RSp0867 and RSp0865 and RSp0872 and RSp0861 and RSp0855 and RSp0858 and RSp0863.
- 647 ATP [cytoplasm] + 647 H2O [cytoplasm] + Type III Effector RipG7 [cytoplasm] → 647 proton H [cytoplasm] + 647 ADP [cytoplasm] + 647 Phosphate [cytoplasm] + Type III Effector RipG7 [extracellular]. Type III effector secretion RipG7, encoded by RSp0856 and RSp0874 and RSp0859 and RSp0860 and RSp0864 and RSp0870 and RSp0857 and RSp0854 and RSp0867 and RSp0865 and RSp0872 and RSp0861 and RSc1357 and RSp0855 and RSp0858 and RSp0863.
- 498 ATP [cytoplasm] + 498 H2O [cytoplasm] + Type III Effector RipAO [cytoplasm] → 498 ADP [cytoplasm] + 498 Phosphate [cytoplasm] + 498 proton H [cytoplasm] + Type III Effector RipAO [extracellular]. Type III effector secretion RipAO, encoded by RSp0856 and RSp0874 and RSp0859 and RSp0860 and RSp0864 and RSp0870 and RSp0857 and RSp0854 and RSp0867 and RSp0865 and RSp0872 and RSp0861 and RSp0855 and RSp0858 and RSp0879 and RSp0863.
- Type III Effector RipB [cytoplasm] + 490 H2O [cytoplasm] + 490 ATP [cytoplasm] → Type III Effector RipB [extracellular] + 490 proton H [cytoplasm] + 490 ADP [cytoplasm] + 490 Phosphate [cytoplasm]. Type III effector secretion RipB, encoded by RSp0856 and RSp0874 and RSp0859 and RSp0860 and RSp0864 and RSp0870 and RSp0857 and RSp0854 and RSp0867 and RSc0245 and RSp0865 and RSp0872 and RSp0861 and RSp0855 and RSp0858 and RSp0863.
- 661 ATP [cytoplasm] + 661 H2O [cytoplasm] + Type III Effector RipG1 [cytoplasm] → Type III Effector RipG1 [extracellular] + 661 ADP [cytoplasm] + 661 proton H [cytoplasm] + 661 Phosphate [cytoplasm]. Type III effector secretion RipG1, encoded by RSp0856 and RSp0874 and RSp0859 and RSp0914 and RSp0860 and RSp0864 and RSp0870 and RSp0857 and RSp0854 and RSp0867 and RSp0865 and RSp0872 and RSp0861 and RSp0855 and RSp0858 and RSp0863.
- 2570 H2O [cytoplasm] + Type III Effector RipS4 [cytoplasm] + 2570 ATP [cytoplasm] → 2570 proton H [cytoplasm] + Type III Effector RipS4 [extracellular] + 2570 Phosphate [cytoplasm] + 2570 ADP [cytoplasm]. Type III effector secretion RipS4, encoded by RSp0856 and RSp0874 and RSp0859 and RSp0860 and RSp0864 and RSp0870 and RSp0857 and RSp0854 and RSp0867 and RSp0865 and RSc1839 and RSp0872 and RSp0861 and RSp0855 and RSp0858 and RSp0863.
- Type III Effector RipAZ1 [cytoplasm] + 277 H2O [cytoplasm] + 277 ATP [cytoplasm] → 277 ADP [cytoplasm] + Type III Effector RipAZ1 [extracellular] + 277 proton H [cytoplasm] + 277 Phosphate [cytoplasm]. Type III effector secretion RipAZ1, encoded by RSp0856 and RSp0874 and RSp0859 and RSp0860 and RSp0864 and RSp0870 and RSp0857 and RSp0854 and RSp0867 and RSp0865 and RSp0872 and RSp0861 and RSp0855 and RSp0858 and RSp0863 and RSp1582.
- Type III Effector RipAI [cytoplasm] + 160 ATP [cytoplasm] + 160 H2O [cytoplasm] → 160 ADP [cytoplasm] + 160 Phosphate [cytoplasm] + Type III Effector RipAI [extracellular] + 160 proton H [cytoplasm]. Type III effector secretion RipAI, encoded by RSp0856 and RSp0874 and RSp0859 and RSp0860 and RSp0864 and RSp0870 and RSp0857 and RSp0854 and RSp0867 and RSp0865 and RSp0872 and RSp0861 and RSp0855 and RSp0858 and RSp0863 and RSp0213.
- 380 ATP [cytoplasm] + Type III Effector RipW [cytoplasm] + 380 H2O [cytoplasm] → Type III Effector RipW [extracellular] + 380 ADP [cytoplasm] + 380 Phosphate [cytoplasm] + 380 proton H [cytoplasm]. Type III effector secretion RipW, encoded by RSp0856 and RSp0874 and RSp0859 and RSp0860 and RSp0864 and RSp0870 and RSp0857 and RSp0854 and RSp0867 and RSc2775 and RSp0865 and RSp0872 and RSp0861 and RSp0855 and RSp0858 and RSp0863.
- 296 ATP [cytoplasm] + 296 H2O [cytoplasm] + Type III Effector RipU2 [cytoplasm] → 296 ADP [cytoplasm] + 296 Phosphate [cytoplasm] + 296 proton H [cytoplasm] + Type III Effector RipU2 [extracellular]. Type III effector secretion RipU2, encoded by RSp0856 and RSp0874 and RSp0859 and RSp0860 and RSp0864 and RSp0870 and RSp0857 and RSp0854 and RSp0867 and RSp1212 and RSp0865 and RSp0872 and RSp0861 and RSp0855 and RSp0858 and RSp0863.
- 830 ATP [cytoplasm] + 830 H2O [cytoplasm] + Type III Effector RipAV [cytoplasm] → 830 proton H [cytoplasm] + Type III Effector RipAV [extracellular] + 830 ADP [cytoplasm] + 830 Phosphate [cytoplasm]. Type III effector secretion RipAV, encoded by RSp0856 and RSp0874 and RSp0859 and RSp0732 and RSp0860 and RSp0864 and RSp0870 and RSp0857 and RSp0854 and RSp0867 and RSp0865 and RSp0872 and RSp0861 and RSp0855 and RSp0858 and RSp0863.
- Type III Effector RipA4 [cytoplasm] + 1330 ATP [cytoplasm] + 1330 H2O [cytoplasm] → Type III Effector RipA4 [extracellular] + 1330 ADP [cytoplasm] + 1330 proton H [cytoplasm] + 1330 Phosphate [cytoplasm]. Type III effector secretion RipA4, encoded by RSp0856 and RSp0874 and RSp0859 and RSp0860 and RSp0864 and RSp0870 and RSp0857 and RSp0854 and RSp0867 and RSp0865 and RSp0847 and RSp0872 and RSp0861 and RSp0855 and RSp0858 and RSp0863.
- Type III Effector RipAE [cytoplasm] + 643 H2O [cytoplasm] + 643 ATP [cytoplasm] → 643 proton H [cytoplasm] + Type III Effector RipAE [extracellular] + 643 ADP [cytoplasm] + 643 Phosphate [cytoplasm]. Type III effector secretion RipAE, encoded by RSp0856 and RSp0874 and RSp0859 and RSp0860 and RSp0864 and RSp0870 and RSp0857 and RSp0854 and RSp0867 and RSc0321 and RSp0865 and RSp0872 and RSp0861 and RSp0855 and RSp0858 and RSp0863.
- Type III Effector RipJ [cytoplasm] + 431 ATP [cytoplasm] + 431 H2O [cytoplasm] → 431 ADP [cytoplasm] + 431 Phosphate [cytoplasm] + 431 proton H [cytoplasm] + Type III Effector RipJ [extracellular]. Type III effector secretion RipJ, encoded by RSp0856 and RSp0874 and RSp0859 and RSp0860 and RSp0864 and RSp0870 and RSp0857 and RSp0854 and RSp0867 and RSp0865 and RSc2132 and RSp0872 and RSp0861 and RSp0855 and RSp0858 and RSp0863.
- 685 H2O [cytoplasm] + 685 ATP [cytoplasm] + Type III Effector RipV1 [cytoplasm] → Type III Effector RipV1 [extracellular] + 685 ADP [cytoplasm] + 685 proton H [cytoplasm] + 685 Phosphate [cytoplasm]. Type III effector secretion RipV1, encoded by RSp0856 and RSp0874 and RSp0859 and RSp0860 and RSp0864 and RSp0870 and RSp0857 and RSp0854 and RSp0867 and RSp0865 and RSp0872 and RSp0861 and RSp0855 and RSp0858 and RSp0863 and RSc1349.
- Type III Effector RipAR [cytoplasm] + 605 ATP [cytoplasm] + 605 H2O [cytoplasm] → Type III Effector RipAR [extracellular] + 605 ADP [cytoplasm] + 605 proton H [cytoplasm] + 605 Phosphate [cytoplasm]. Type III effector secretion RipAR, encoded by RSp0856 and RSp0874 and RSp0859 and RSp0860 and RSp0864 and RSp0870 and RSp0857 and RSp1236 and RSp0854 and RSp0867 and RSp0865 and RSp0872 and RSp0861 and RSp0855 and RSp0858 and RSp0863.
- 230 H2O [cytoplasm] + 230 ATP [cytoplasm] + Type III Effector RipAA [cytoplasm] → Type III Effector RipAA [extracellular] + 230 ADP [cytoplasm] + 230 proton H [cytoplasm] + 230 Phosphate [cytoplasm]. Type III effector secretion RipAA, encoded by RSp0856 and RSp0874 and RSp0859 and RSp0860 and RSp0864 and RSp0870 and RSc0608 and RSp0857 and RSp0854 and RSp0867 and RSp0865 and RSp0872 and RSp0861 and RSp0855 and RSp0858 and RSp0863.
- Type III Effector RipN [cytoplasm] + 474 ATP [cytoplasm] + 474 H2O [cytoplasm] → 474 proton H [cytoplasm] + 474 Phosphate [cytoplasm] + 474 ADP [cytoplasm] + Type III Effector RipN [extracellular]. Type III effector secretion RipN, encoded by RSp0856 and RSp0874 and RSp0859 and RSp0860 and RSp0864 and RSp0870 and RSp1130 and RSp0857 and RSp0854 and RSp0867 and RSp0865 and RSp0872 and RSp0861 and RSp0855 and RSp0858 and RSp0863.
- Type III Effector RipG6 [cytoplasm] + 620 H2O [cytoplasm] + 620 ATP [cytoplasm] → 620 ADP [cytoplasm] + 620 Phosphate [cytoplasm] + Type III Effector RipG6 [extracellular] + 620 proton H [cytoplasm]. Type III effector secretion RipG6, encoded by RSp0856 and RSp0874 and RSp0859 and RSp0860 and RSp0864 and RSp0870 and RSp0857 and RSp0854 and RSp0867 and RSp0865 and RSc1356 and RSp0872 and RSp0861 and RSp0855 and RSp0858 and RSp0863.
- 512 H2O [cytoplasm] + 512 ATP [cytoplasm] + Type III Effector RipO1 [cytoplasm] → Type III Effector RipO1 [extracellular] + 512 proton H [cytoplasm] + 512 ADP [cytoplasm] + 512 Phosphate [cytoplasm]. Type III effector secretion RipO1, encoded by RSp0856 and RSp0874 and RSp0859 and RSp0323 and RSp0860 and RSp0864 and RSp0870 and RSp0857 and RSp0854 and RSp0867 and RSp0865 and RSp0872 and RSp0861 and RSp0855 and RSp0858 and RSp0863.
- Type III Effector RipAN [cytoplasm] + 1440 ATP [cytoplasm] + 1440 H2O [cytoplasm] → 1440 Phosphate [cytoplasm] + 1440 ADP [cytoplasm] + 1440 proton H [cytoplasm] + Type III Effector RipAN [extracellular]. Type III effector secretion RipAN, encoded by RSp0856 and RSp0874 and RSp0859 and RSp0860 and RSp0864 and RSp0870 and RSp0857 and RSp0854 and RSp0867 and RSp0865 and RSp0872 and RSp0861 and RSp0855 and RSp0845 and RSp0858 and RSp0863.

Genes: RSp0856, RSp0874, RSp0859, RSp0860, RSp0864, RSp0870, RSp1281, RSp0857, RSp0854, RSp0867, RSp0865, RSp0872, RSp0861, RSp0855, RSp0858, RSp0863, RSc1800, RSc3174, RSc0868, RSp0930, RSp0900, RSp1022, RSp0160, RSc0895, RSp1460, RSc1815, RSp0846, RSp0842, RSp1031, RSc0041, RSp0885, RSp1239, RSc1475, RSc1801, RSc3272, RSc0826, RSc3369, RSp0028, RSc2130, RSc2359, RSp1277, RSp0215, RSp1374, RSc0824, RSp0304, RSc3290, RSp1388, RSp0099, RSp0731, RSp0875, RSp0838, RSc0257, RSp0882, RSp0193, RSp0296, RSp0672, RSc2101, RSc3401, RSp1475, RSc1386, RSc3212, RSp1024, RSp0572, RSp0216, RSp1384, RSc2139, RSp0876, RSp0877, RSp0822, RSp1601, RSc1357, RSp0879, RSc0245, RSp0914, RSc1839, RSp1582, RSp0213, RSc2775, RSp1212, RSp0732, RSp0847, RSc0321, RSc2132, RSc1349, RSp1236, RSc0608, RSp1130, RSc1356, RSp0323, RSp0845